Organism: Bos taurus
Category: Metabolite Pathway / Metabolic
Propagated by homology from SMP0018254

Reactions among these elements
1. Dihydroxyacetone phosphate + NADH => Glycerol 3-phosphate + NAD; enzyme: Glycerol-3-phosphate dehydrogenase [NAD(+)], cytoplasmic (GPD1)
2. Stearoyl-CoA + Glycerol 3-phosphate => Coenzyme A + LysoPA(18:0/0:0); enzyme: Glycerol-3-phosphate acyltransferase (GNPAT), glycerol-3-phosphate acyltransferase
3. LysoPA(18:0/0:0) + Tetradecanoyl-CoA  => Coenzyme A + PA(18:0/14:0); enzyme: 1-Acyl-sn-glycerol-3-phosphate acyltransferase
4. PA(18:0/14:0) + Water => DG(18:0/14:0/0:0) + Phosphate; enzyme: Phosphatidate phosphatase
5. DG(18:0/14:0/0:0) + Docosadienoyl-CoA => TG(18:0/14:0/22:2(13Z,16Z)) + Coenzyme A; enzyme: Diacylglycerol O-acyltransferase

Proteins
Glycerol-3-phosphate dehydrogenase [NAD(+)], cytoplasmic (GPD1, Q5EA88)

Metabolites
Coenzyme A; DG(18:0/14:0/0:0); Dihydroxyacetone phosphate; Docosadienoyl-CoA; Glycerol 3-phosphate; Hydrogen Ion; LysoPA(18:0/0:0); NAD; NADH; PA(18:0/14:0); Phosphate; Stearoyl-CoA; Tetradecanoyl-CoA ; TG(18:0/14:0/22:2(13Z,16Z)); Water

Summary
A triglyceride (TG, triacylglycerol, TAG, or triacylglyceride) is an ester derived from glycerol and three fatty acids. Triglycerides are the main constituents of body fat in humans and other animals, as well as vegetable fat. They are also present in the blood to enable the bidirectional transference of adipose fat and blood glucose from the liver, and are a major component of human skin oils. (Wikipedia) De novo biosynthesis of triglycerides is also known as the phosphatidic acid pathway, and it is mainly associated with the liver and adipose tissue. All membrane-localized enzymes are coloured dark green in the image. First, dihydroxyacetone phosphate (or glycerone phosphate) from glycolysis is used by the cytosolic enzyme glycerol-3-phosphate dehydrogenase [NAD(+)] to synthesize sn-glycerol 3-phosphate. Second, the mitochondrial outer membrane enzyme glycerol-3-phosphate acyltransferase esterifies an acyl-group to the sn-1 position of sn-glycerol 3-phosphate to form 1-acyl-sn-glycerol 3-phosphate (lysophosphatidic acid or LPA). The next three steps are localized to the endoplasmic reticulum membrane. The enzyme 1-acyl-sn-glycerol-3-phosphate acyltransferase converts LPA into phosphatidic acid (1,2-diacyl-sn-glycerol 3-phosphate) by esterifying an acyl-group to the sn-2 position of the glycerol backbone. Next, magnesium-dependent phosphatidate phosphatase catalyzes the conversion of phosphatidic acid into diacylglycerol. Last, the enzyme diacylglycerol O-acyltransferase synthesizes triacylglycerol from diacylglycerol and a fatty acyl-CoA.

References
PMID 16305752, PMID 16276094, PMID 11860120, PMID 19393038, PMID 11827942, PMID 12077321

Pathway: De Novo Triacylglycerol Biosynthesis TG(18:0/14:0/22:2(13Z,16Z)) (SMP0152170, PW153839)